AGORA2 Lachnoclostridium nov ERR1203968: Glyoxylate and dicarboxylate metabolism
Organism: Lachnoclostridium nov ERR1203968
5 reactions and 5 genes.
Reactions are grouped by the subsystem they have in other AGORA2 strains.

- 2-phosphonatoglycolate(3-) + H2O → glycolate + phosphate in the cytoplasm. Phosphoglycolate Phosphatase (EC 3.1.3.18), encoded by ERR1203968.contigs.RAST.CDS.2136 or ERR1203968.contigs.RAST.CDS.1351.
- H+ + L-tartrate → CO2 + D-glycerate in the cytoplasm. (R,R)-tartrate carboxy-lyase (D-glycerate-forming), irreversible, encoded by ERR1203968.contigs.RAST.CDS.1590 and ERR1203968.contigs.RAST.CDS.1590.
- L-tartrate → H2O + Oxaloacetate in the cytoplasm. L(+)-tartrate dehydratase (EC 4.2.1.32), encoded by ERR1203968.contigs.RAST.CDS.681 or ERR1203968.contigs.RAST.CDS.680.
- NAD+ + L-tartrate ⇌ H+ + NADH + Oxaloglycolate in the cytoplasm. tartrate dehydrogenase (EC 1.1.1.93), encoded by ERR1203968.contigs.RAST.CDS.1590 and ERR1203968.contigs.RAST.CDS.1590.
- NAD+ + meso-Tartrate ⇌ H+ + NADH + Oxaloglycolate in the cytoplasm. meso-Tartaric acid:NAD+ oxidoreductase (EC 1.1.1.93), encoded by ERR1203968.contigs.RAST.CDS.1590 and ERR1203968.contigs.RAST.CDS.1590.